Vitamin B6 metabolism in Microbacterium aurantiacum
Subsystem of KBase model GCF_001652465.1, a genome-scale metabolic model of Microbacterium aurantiacum. It holds 9 reactions and 8 genes.
The model file names no subsystems; reactions are grouped by the subsystem or pathway that their identifiers have in BiGG, VMH, KEGG or MetaCyc, so a group may be only a fragment of its pathway.

reaction | equation | compartment | EC | gene rule | PMID
D-erythrose 4-phosphate:NAD+ oxidoreductase | H2O + NAD + D-Erythrose4-phosphate → NADH + 2 H+ + 4-Phosphoerythronate | cytosol | 1.2.1.72 | A8L33_RS09455 | -
ATP:pyridoxal 5'-phosphotransferase | ATP + Pyridoxal ⇌ ADP + Pyridoxal phosphate + H+ | cytosol | 2.7.1.35 | A8L33_RS09920 | -
O-Phospho-4-hydroxy-L-threonine phospho-lyase (adding water) | H2O + 4-(Phosphonooxy)-threonine → Phosphate + 4-Hydroxy-L-threonine | cytosol | 4.2.3.1 | A8L33_RS14910 and A8L33_RS08000 | -
ATP:pyridoxine 5'-phosphotransferase | ATP + Pyridoxol ⇌ ADP + H+ + Pyridoxine phosphate | cytosol | 2.7.1.-, 2.7.1.35 | A8L33_RS09920 | -
Pyridoxine 5-phosphate:oxygen oxidoreductase (deaminating) | O2 + Pyridoxine phosphate → Pyridoxal phosphate + H2O2 | cytosol | 1.4.3.5 | A8L33_RS04970 | -
ATP:pyridoxal 5'-phosphotransferase | ATP + PM ⇌ ADP + H+ + Pyridoxamine phosphate | cytosol | 2.7.1.35 | A8L33_RS09920 | -
Pyridoxamine-5'-phosphate:oxygen oxidoreductase (deaminating) | H2O + O2 + Pyridoxamine phosphate → NH3 + Pyridoxal phosphate + H2O2 | cytosol | 1.4.3.5 | A8L33_RS04970 | -
Pyridoxal 5-phosphate synthase | L-Glutamine + Glyceraldehyde3-phosphate + D-Ribulose5-phosphate → 3 H2O + Phosphate + Pyridoxal phosphate + L-Glutamate + H+ | cytosol | - | A8L33_RS09935 or A8L33_RS09930 | -
O-Phospho-4-hydroxy-L-threonine:2-oxoglutarate aminotransferase | 2-Oxoglutarate + 4-(Phosphonooxy)-threonine ⇌ L-Glutamate + 2-Oxo-3-hydroxy-4-phosphobutanoate | cytosol | 2.6.1.52 | A8L33_RS13440 | -